One subsystem of Generated by homology with MetaCyc database (JunGeng/Microbiota-D3), a genome-scale metabolic model of Granulicatella elegans ATCC 700633: 3 reactions and 3 genes.

1. glycerate 2-kinase, EC 2.7.1.165
   ATP + (R)-glycerate => 2-phospho-D-glycerate + ADP + H+  (system)
   Genes: WP_006703372.1
   Rhea 27378; KEGG R08572

2. 2,3-bisphosphoglycerate-dependent phosphoglycerate mutase, EC 5.4.2.11
   2-phospho-D-glycerate <=> 3-phospho-D-glycerate  (system)
   Genes: WP_006703946.1

3. enolase;phosphoglycerate enolase;phosphopyruvate hydratase, EC 4.2.1.11
   2-phospho-D-glycerate <=> phosphoenolpyruvate + H2O  (system)
   Genes: WP_006703959.1
   Rhea 10167; KEGG R00658

Genes: WP_006703946.1, WP_006703372.1, WP_006703959.1

Subsystem: formaldehyde assimilation I (serine pathway)